Alternate Carbon Metabolism in an organism or community that the file does not name
Subsystem of SRR9220019.asm1 (Gibbons-Lab/2021_microbiome_course_data), a genome-scale metabolic model of an organism or community that the file does not name. It holds 207 reactions and 245 genes.
The model file names no subsystems; reactions are grouped by the subsystem or pathway that their identifiers have in BiGG, VMH, KEGG or MetaCyc, so a group may be only a fragment of its pathway.

- (S)-Propane-1,2-diol [extracellular space] <-> (S)-Propane-1,2-diol [cytosol]. S-Propane-1,2-diol facilitated transport, encoded by k141_77_58.
- H+ + L-Lactaldehyde + NADH <-> (S)-Propane-1,2-diol + NAD+ in the cytosol. Lacaldehyde reductase (S-propane-1,2-diol forming) (EC 1.1.1.77), encoded by k141_113_133 or k141_115_13 or k141_76_369.
- 3-Hydroxypropanal + H+ + NADPH <-> 1,3-Propanediol + NADP+ in the cytosol. 1,3-propanediol dehydrogenase, encoded by k141_76_113.
- 2-Dehydro-D-gluconate + H+ + NADH -> D-Gluconate + NAD+ in the cytosol. 2-dehydro-D-gluconate reductase (NADH), encoded by k141_115_50.
- D-Gluconate + NAD+ <-> 5-Dehydro-D-gluconate + H+ + NADH in the cytosol. 5-keto-D-gluconate 5-reductase, encoded by k141_76_328 or k141_76_396.
- 5-Dehydro-D-gluconate + H+ + NADPH -> D-Gluconate + NADP+ in the cytosol. 5-dehydro-D-gluconate reductase (EC 1.1.1.69), encoded by k141_76_396.
- ATP + D-Gluconate -> 6-Phospho-D-gluconate + ADP + H+ in the cytosol. Gluconokinase (EC 2.7.1.12), encoded by k141_115_39 or k141_23_97 or k141_76_394.
- 6-Phospho-D-gluconate + H2O -> D-Gluconate + Phosphate in the cytosol. Phosphogluconate phosphatase, encoded by k141_62_41 or k141_76_477.
- 5-Dehydro-D-gluconate + H+ + NADH <-> L-Idonate + NAD+ in the cytosol. L-idonate 5-dehydrogenase (EC 1.1.1.264, 1.1.1.366), no gene assigned.
- 2-Dehydro-D-gluconate + H+ + NADPH -> D-Gluconate + NADP+ in the cytosol. 2-dehydro-D-gluconate reductase (NADPH) (EC 1.1.1.215), encoded by k141_115_50.
- 2-Hydroxyhepta-2-4-dienedioate + H2O -> 2,4-Dihydroxyhept-2-enedioate in the cytosol. 2hh24dd hydratase, encoded by k141_40_29.
- 2,4-Dihydroxyhept-2-enedioate -> Pyruvate + Succinic semialdehyde in the cytosol. 2,4-dihydroxyhept-2-ene-1,7-dioic acid aldolase (EC 4.1.2.52), encoded by k141_40_30 or (k141_40_30 and k141_95_3).
- 2-Dehydro-3-deoxy-D-galactonate 6-phosphate <-> Glyceraldehyde 3-phosphate + Pyruvate in the cytosol. 2-dehydro-3-deoxy-6-phosphogalactonate aldolase (EC 4.1.2.21, 4.1.2.55), encoded by k141_62_63.
- Glyceraldehyde 3-phosphate + H2O -> D-Glyceraldehyde + Phosphate in the cytosol. Glyceraldehyde-3-phosphate phosphatase, encoded by k141_37_243.
- D-Glyceraldehyde + H+ + NADH <-> Glycerol + NAD+ in the cytosol. Alcohol dehydrogenase (glycerol) (EC 1.1.1.21, 1.1.1.72), encoded by k141_112_21 or k141_113_133 or k141_115_13 or k141_115_14 or k141_17_16 or k141_27_74 or k141_29_321 or k141_76_113.
- Glycerol + NAD+ -> Dihydroxyacetone + H+ + NADH in the cytosol. Glycerol dehydrogenase (EC 1.1.1.6), encoded by k141_29_40 or k141_77_80.
- Dihydroxyacetone + Phosphoenolpyruvate -> Dihydroxyacetone phosphate + Pyruvate in the cytosol. Dihydroxyacetone phosphotransferase (EC 2.7.1.121), encoded by (k141_27_34 and k141_27_35) or (k141_27_34 and k141_27_35 and k141_29_180) or (k141_27_33 and k141_27_34 and k141_27_35 and k141_29_179 and k141_29_180).
- Dihydroxyacetone phosphate + H2O -> Dihydroxyacetone + Phosphate in the cytosol. Alkaline phosphatase (EC 3.1.3.1, 3.1.3.2), encoded by k141_113_113 or k141_76_477.
- L-Fuculose 1-phosphate <-> Dihydroxyacetone phosphate + L-Lactaldehyde in the cytosol. L-fuculose 1-phosphate aldolase (EC 4.1.2.17), encoded by k141_48_192 or k141_76_368.
- Glycerol 3-phosphate + NADP+ <-> Dihydroxyacetone phosphate + H+ + NADPH in the cytosol. Glycerol-3-phosphate dehydrogenase (NADP) (EC 1.1.1.94), encoded by k141_80_77.
- L-Rhamnulose 1-phosphate <-> Dihydroxyacetone phosphate + L-Lactaldehyde in the cytosol. Rhamnulose-1-phosphate aldolase (EC 4.1.2.19), encoded by k141_77_33 or k141_77_35.
- D-Tagatose 1,6-biphosphate <-> Dihydroxyacetone phosphate + Glyceraldehyde 3-phosphate in the cytosol. Tagatose-bisphosphate aldolase (EC 4.1.2.40), encoded by k141_112_127 or (k141_112_127 and k141_112_134) or (k141_95_158 and k141_95_159).
- H2O + L-Lactaldehyde + NAD+ -> 2 H+ + L-Lactate + NADH in the cytosol. Lactaldehyde dehydrogenase (EC 1.2.1.22), encoded by k141_100_29 or k141_115_14 or k141_27_138 or k141_29_226 or k141_2_49.
- H+ + L-Lactaldehyde + NADPH -> (S)-Propane-1,2-diol + NADP+ in the cytosol. Lacaldehyde reductase (S-propane-1,2-diol forming), encoded by k141_100_42.
- Methylisocitrate <-> Pyruvate + Succinate in the cytosol. Methylisocitrate lyase (EC 4.1.3.30), encoded by k141_100_48 or k141_48_4.
- 3-Methylbutanoic acid + Succinyl-CoA <-> Isovaleryl-CoA + Succinate in the cytosol. 3-oxoacid CoA-transferase (Succinyl-CoA: 3-methylbutanoate), encoded by k141_76_234.
- FAD + Isovaleryl-CoA <-> 3-Methylbut-2-enoyl-CoA + FADH2 in the cytosol. 3-Methylbutanoyl-CoA:(acceptor) 2,3-oxidoreductase (EC 1.3.8.4, 1.3.8.7, 1.3.99.10), encoded by k141_84_66.
- Propanoyl-CoA + Succinate -> Propionate (n-C3:0) + Succinyl-CoA in the cytosol. Propanoyl-CoA: succinate CoA-transferase (EC 2.8.3.1), encoded by k141_76_234.
- ATP + CoA + Propionate (n-C3:0) -> ADP + Phosphate + Propanoyl-CoA in the cytosol. Acetate-CoA ligase (ADP-forming) (EC 6.2.1.13), encoded by k141_100_51 or k141_48_64.
- H2O + Oxaloacetate + Propanoyl-CoA -> 2-Methylcitrate + CoA + H+ in the cytosol. 2-methylcitrate synthase (EC 2.3.3.5), encoded by k141_100_49.
- 2-Methylcitrate -> Cis-2-Methylaconitate + H2O in the cytosol. 2-methylcitrate dehydratase (EC 4.2.1.79), encoded by k141_100_50.
- Cis-2-Methylaconitate + H2O <-> Methylisocitrate in the cytosol. 2-methylisocitrate dehydratase (EC 4.2.1.99), encoded by k141_21_22 or k141_27_113 or k141_84_141.
- NADP+ + Propanoyl-CoA <-> H+ + NADPH + Propenoyl-CoA in the cytosol. Propanoyl-CoA:NADP+ 2-oxidoreductase (EC 1.3.1.-, 1.3.1.84), encoded by k141_112_21.
- Phosphate + Propanoyl-CoA -> CoA + Propanoyl phosphate in the cytosol. Phosphate acetyltransferase (EC 2.3.1.222, 2.3.1.8), encoded by k141_29_234 or k141_75_47.
- ADP + Propanoyl phosphate <-> ATP + Propionate (n-C3:0) in the cytosol. Propionate kinase (EC 2.7.2.15), encoded by k141_37_74 or k141_75_46 or k141_76_14.
- Succinyl-CoA -> (S)-Methylmalonyl-CoA in the cytosol. Methylmalonyl-CoA mutase, encoded by k141_76_237.
- H+ + (S)-Methylmalonyl-CoA -> CO2 + Propanoyl-CoA in the cytosol. Methylmalonyl-CoA decarboxylase (EC 4.1.1.41, 4.1.1.9), encoded by k141_76_235.
- (R)-Methylmalonyl-CoA <-> (S)-Methylmalonyl-CoA in the cytosol. Methylmalonyl-CoA epimerase (EC 5.1.99.1), no gene assigned.
- Succinyl-CoA -> (R)-Methylmalonyl-CoA in the cytosol. Methylmalonyl-CoA mutase (EC 5.4.99.2), encoded by k141_76_237.
- ATP + Glycerol -> ADP + Glycerol 3-phosphate + H+ in the cytosol. Glycerol kinase (EC 2.7.1.30), encoded by k141_76_365 or k141_76_394 or k141_77_57.
- Glycerol 3-phosphate + H2O -> Glycerol + Phosphate in the cytosol. Glycerol-3-phosphatase (EC 3.1.3.2, 3.1.3.21), encoded by k141_26_67 or k141_29_103 or k141_75_43.
- 3-hydroxycinnamic acid + H+ + NADH + O2 -> 2,3-dihydroxicinnamic acid + H2O + NAD+ in the cytosol. 3-hydroxycinnamate hydroxylase (EC 1.14.13.127), encoded by k141_100_63.
- 2,3-dihydroxicinnamic acid + O2 -> H+ + 2-hydroxy-6-ketononatrienedioate in the cytosol. 2,3-dihydroxycinnamate 1,2-dioxygenase (EC 1.13.11.16), encoded by k141_100_64.
- H2O + 2-hydroxy-6-ketononatrienedioate -> Fumarate + H+ + 2-Oxopent-4-enoate in the cytosol. 2-hydroxy-6-ketononotrienedioate hydrolase (EC 3.7.1.14), encoded by k141_100_65.
- H2O + 2-Oxopent-4-enoate -> 4-Hydroxy-2-oxopentanoate in the cytosol. 2-oxopent-4-enoate hydratase (EC 4.2.1.80), encoded by k141_100_66 or k141_40_29.
- 4-Hydroxy-2-oxopentanoate -> Acetaldehyde + Pyruvate in the cytosol. 4-hydroxy-2-oxopentanoate aldolase (EC 4.1.2.n4, 4.1.3.39), encoded by k141_100_68.
- Acetaldehyde + H2O + NAD+ -> Acetate + 2 H+ + NADH in the cytosol. Aldehyde dehydrogenase (acetaldehyde, NAD) (EC 1.2.1.3, 1.2.1.5), encoded by k141_100_29 or k141_115_14 or k141_27_138 or k141_29_226 or k141_37_224 or k141_76_507.
- Acetaldehyde + H2O + NADP+ -> Acetate + 2 H+ + NADPH in the cytosol. Aldehyde dehydrogenase (acetaldehyde, NADP) (EC 1.2.1.-, 1.2.1.4, 1.2.1.5), encoded by k141_100_29 or k141_115_14 or k141_29_226 or k141_40_119 or k141_76_113 or k141_76_119 or k141_90_8.
- 3-(3-hydroxy-phenyl)propionate + H+ + NADH + O2 -> 3-(2,3-Dihydroxyphenyl)propanoate + H2O + NAD+ in the cytosol. 3-(3-hydroxy-phenyl)propionate hydroxylase (EC 1.14.13.127), encoded by k141_100_63.
- 3-(2,3-Dihydroxyphenyl)propanoate + O2 -> H+ + 2-Hydroxy-6-oxonona-2,4-diene-1,9-dioate in the cytosol. 2,3-dihydroxypheylpropionate 1,2-dioxygenase (EC 1.13.11.16), encoded by k141_100_64.
- H2O + 2-Hydroxy-6-oxonona-2,4-diene-1,9-dioate -> H+ + 2-Oxopent-4-enoate + Succinate in the cytosol. 2-hydroxy-6-ketonona-2,4-dienedioic acid hydrolase (EC 3.7.1.14), encoded by k141_100_65.
- 1,4-alpha-D-glucan -> Maltohexaose in the cytosol. Alpha-amylase, encoded by k141_37_48.
- Maltose + Maltohexaose -> D-Glucose + Maltoheptaose in the cytosol. Amylomaltase (maltohexaose) (EC 2.4.1.25), encoded by k141_23_122.
- D-Glucose <-> D-Fructose in the cytosol. Xylose isomerase (EC 5.3.1.5), encoded by k141_115_38.
- ATP + D-Fructose -> ADP + D-Fructose 6-phosphate + H+ in the cytosol. Hexokinase (D-fructose:ATP) (EC 2.7.1.1, 2.7.1.4), encoded by k141_113_102 or k141_115_83 or k141_75_98 or k141_95_86.
- Allulose 6-phosphate <-> D-Fructose 6-phosphate in the cytosol. Allulose 6-phosphate epimerase (EC 5.1.3.-), encoded by k141_48_82.
- D-Fructose 6-phosphate + H2O -> D-Fructose + Phosphate in the cytosol. D-fructose 6-phosphate phosphatase, encoded by k141_26_67 or k141_53_23 or k141_62_59 or k141_75_43 or k141_76_477.
- D-Mannitol 1-phosphate + NAD+ <-> D-Fructose 6-phosphate + H+ + NADH in the cytosol. Mannitol-1-phosphate 5-dehydrogenase (EC 1.1.1.17), encoded by k141_115_6.
- D-Mannose 6-phosphate <-> D-Fructose 6-phosphate in the cytosol. Mannose-6-phosphate isomerase (EC 5.3.1.8), encoded by k141_37_357 or k141_95_201 or k141_95_211.
- NAD+ + D-Sorbitol 6-phosphate <-> D-Fructose 6-phosphate + H+ + NADH in the cytosol. Sorbitol-6-phosphate dehydrogenase (EC 1.1.1.140), encoded by k141_76_466.
- H2O + Maltoheptaose -> D-Glucose + Maltohexaose in the cytosol. Maltodextrin glucosidase (maltoheptaose) (EC 3.2.1.20), encoded by k141_113_94 or k141_26_71 or k141_40_141.
- H2O + Maltohexaose -> D-Glucose + Maltopentaose in the cytosol. Maltodextrin glucosidase (maltohexaose) (EC 3.2.1.20), encoded by k141_113_94 or k141_26_71 or k141_40_141.
- Maltose + Maltopentaose -> D-Glucose + Maltohexaose in the cytosol. Amylomaltase (maltopentaose) (EC 2.4.1.25), encoded by k141_23_122.
- Maltohexaose + Phosphate <-> D-Glucose 1-phosphate + Maltopentaose in the cytosol. Maltodextrin phosphorylase (maltohexaose) (EC 2.4.1.1), encoded by k141_23_121.
- Maltopentaose + Phosphate <-> D-Glucose 1-phosphate + Maltotetraose in the cytosol. Maltodextrin phosphorylase (maltopentaose) (EC 2.4.1.1), encoded by k141_23_121.
- Maltoheptaose + Phosphate <-> D-Glucose 1-phosphate + Maltohexaose in the cytosol. Maltodextrin phosphorylase (maltoheptaose) (EC 2.4.1.1), encoded by k141_23_121.
- D-Glucose 1-phosphate <-> D-Glucose 6-phosphate in the cytosol. Phosphoglucomutase (EC 5.4.2.2, 5.4.2.5, 5.4.2.8), encoded by k141_112_92 or k141_29_117 or k141_62_41 or k141_76_477 or k141_80_73 or k141_95_202.
- D-Glucose 6-phosphate + UDPglucose -> H+ + Alpha,alpha'-Trehalose 6-phosphate + UDP in the cytosol. Alpha,alpha-trehalose-phosphate synthase (UDP-forming) (EC 2.4.1.15), encoded by k141_37_75.
- H2O + Alpha,alpha'-Trehalose 6-phosphate -> D-Glucose 6-phosphate + D-Glucose in the cytosol. Trehalose-6-phosphate hydrolase (EC 3.2.1.122, 3.2.1.93), encoded by k141_40_141.
- H2O + Alpha,alpha'-Trehalose 6-phosphate -> Phosphate + Trehalose in the cytosol. Trehalose-phosphatase (EC 3.1.3.12), encoded by k141_37_74 or k141_37_75 or k141_76_14.
- Trehalose <-> Maltose in the cytosol. Maltose trehalose isomerase (EC 5.4.99.16), encoded by k141_40_141.
- Maltose + Maltotriose -> D-Glucose + Maltotetraose in the cytosol. Amylomaltase (maltotriose) (EC 2.4.1.25), encoded by k141_23_122.
- Maltose + Maltotetraose -> D-Glucose + Maltopentaose in the cytosol. Amylomaltase (maltotetraose) (EC 2.4.1.25), encoded by k141_23_122.
- H2O + Maltopentaose -> D-Glucose + Maltotetraose in the cytosol. Maltodextrin glucosidase (maltopentaose) (EC 3.2.1.20, 3.2.1.74), encoded by k141_113_94 or k141_26_71 or k141_40_141.
- H2O + Maltotetraose -> D-Glucose + Maltotriose in the cytosol. Maltodextrin glucosidase (maltotetraose), encoded by k141_113_94 or k141_26_71 or k141_40_141.
- H2O + Maltotriose -> D-Glucose + Maltose in the cytosol. Maltodextrin glucosidase (maltotriose) (EC 3.2.1.20), encoded by k141_113_94 or k141_26_71 or k141_40_141 or k141_77_8.
- H2O + Trehalose -> 2 D-Glucose in the cytosol. Alpha,alpha-trehalase (EC 3.2.1.28), encoded by k141_115_90 or k141_27_32.
- Alpha-D-Galactose 1-phosphate + UDPglucose <-> D-Glucose 1-phosphate + UDPgalactose in the cytosol. UDPglucose--hexose-1-phosphate uridylyltransferase (EC 2.7.7.12), encoded by k141_21_9.
- UDPglucose <-> UDPgalactose in the cytosol. UDPglucose 4-epimerase (EC 5.1.3.2), encoded by k141_21_10 or k141_22_10 or k141_80_66.
- 1,4-alpha-D-glucan -> Maltohexaose in the periplasm. Alpha-amylase (periplasm), encoded by k141_115_32.
- Arbutin 6-phosphate + H2O -> D-Glucose 6-phosphate + Hydroquinone in the cytosol. Arbutin 6-phosphate glucohydrolase (EC 3.2.1.86), encoded by k141_37_236 or k141_76_254 or k141_76_455 or (k141_37_236 and k141_76_254).
- N-acetylmuramate 6-phosphate + H2O -> N-Acetyl-D-glucosamine 6-phosphate + D-Lactate in the cytosol. N-acetylmuramate 6-phosphate hydrolase (EC 4.2.1.126), encoded by k141_29_191.
- N-Acetyl-D-glucosamine 6-phosphate + H2O -> Acetate + D-Glucosamine 6-phosphate in the cytosol. N-acetylglucosamine-6-phosphate deacetylase (EC 3.5.1.25), encoded by k141_112_129 or k141_29_105.
- D-Glucosamine 6-phosphate + H2O -> D-Fructose 6-phosphate + Ammonium in the cytosol. Glucosamine-6-phosphate deaminase (EC 3.5.99.6), encoded by k141_112_123 or k141_29_106.
- N-Acetyl-D-mannosamine 6-phosphate <-> N-Acetyl-D-glucosamine 6-phosphate in the cytosol. N-acetylmannosamine 6-phosphate epimerase (EC 5.1.3.9), encoded by k141_112_50.
- N-Acetylneuraminate -> N-Acetyl-D-mannosamine + Pyruvate in the cytosol. N-Acetylneuraminate lyase (EC 4.1.3.3), encoded by k141_112_48.
- N-Acetyl-D-mannosamine + ATP -> N-Acetyl-D-mannosamine 6-phosphate + ADP + H+ in the cytosol. N-acetyl-D-mannosamine kinase (EC 2.7.1.60), encoded by k141_112_51.
- Adenosine + H2O -> Adenine + D-Ribose in the cytosol. Adenosine hydrolase (EC 3.2.2.1, 3.2.2.7, 3.2.2.8), encoded by k141_29_90 or k141_84_57 or k141_95_90.
- ATP + D-Ribose -> ADP + H+ + Alpha-D-Ribose 5-phosphate in the cytosol. Ribokinase (EC 2.7.1.15), encoded by k141_30_4 or k141_62_4 or k141_77_14.
- Alpha-D-Ribose 1-phosphate <-> Alpha-D-Ribose 5-phosphate in the cytosol. Phosphopentomutase (EC 5.4.2.2, 5.4.2.7), encoded by k141_112_92 or k141_23_159 or k141_84_5 or k141_95_202.
- H2O + Alpha-D-Ribose 5-phosphate -> Phosphate + D-Ribose in the cytosol. Ribose 5-phosphate phosphatase, encoded by k141_26_67 or k141_29_103 or k141_62_59 or k141_75_43 or k141_76_477.
- Butanol + NAD+ <-> Butanal + H+ + NADH in the cytosol. Alcohol dehydrogenase (butanol) (EC 1.1.1.-), encoded by k141_115_13 or k141_27_74.
- Butanal + H2O + NAD+ -> Butyrate (n-C4:0) + 2 H+ + NADH in the cytosol. Aldehyde dehydrogenase (butanal, NAD), encoded by k141_100_29.
- Acetyl-CoA + Butyrate (n-C4:0) -> Acetate + Butanoyl-CoA in the cytosol. Acetyl-CoA:butyrate-CoA transferase (EC 2.8.3.8), encoded by k141_95_30 and k141_95_31.
- H2O + NAD+ + Phenylacetaldehyde <-> 2 H+ + NADH + Phenylacetic acid in the cytosol. Aldehyde dehydrogenase (phenylacetaldehyde, NAD) (EC 1.2.1.39, 1.2.1.5), encoded by k141_100_29 or k141_115_14 or k141_27_138 or k141_29_226 or k141_2_22 or k141_40_26.
- H2O + NADP+ + Propanal -> 2 H+ + NADPH + Propionate (n-C3:0) in the cytosol. Aldehyde dehydrogenase (propanal, NADP), encoded by k141_115_14 or k141_40_119 or k141_76_113.
- D-Allose + ATP -> ADP + D-Allose 6-phosphate + H+ in the cytosol. Allose kinase (EC 2.7.1.55), encoded by k141_48_81.
- D-Allose 6-phosphate <-> Allulose 6-phosphate in the cytosol. Allose 6-phosphate isomerase (EC 5.3.1.6), encoded by k141_48_87.
- Allantoate + 2 H2O + 2 H+ -> CO2 + 2 Ammonium + (-)-Ureidoglycolate in the cytosol. Allantoate amidohydrolase (EC 3.5.3.9), encoded by k141_90_23 or k141_90_24.
- D-Altronate -> 2-Dehydro-3-deoxy-D-gluconate + H2O in the cytosol. Altronate hydrolase (EC 4.2.1.7), encoded by k141_76_36.
- 2-Dehydro-3-deoxy-D-gluconate + ATP -> 2-Dehydro-3-deoxy-D-gluconate 6-phosphate + ADP + H+ in the cytosol. 2-dehydro-3-deoxygluconokinase (EC 2.7.1.178, 2.7.1.45), encoded by k141_115_83 or k141_62_4 or k141_95_154.
- D Arabinose <-> D-Ribulose in the cytosol. L-fucose isomerase (EC 5.3.1.3), encoded by k141_76_366.
- L-Arabinose <-> L-Ribulose in the cytosol. L-arabinose isomerase (EC 5.3.1.4, 5.3.1.5), encoded by k141_84_88.
- ATP + L-Ribulose -> ADP + H+ + L-Ribulose 5-phosphate in the cytosol. L-ribulokinase (L-ribulose) (EC 2.7.1.16), encoded by k141_44_36 or k141_84_89.
- L-Ribulose 5-phosphate <-> D-Xylulose 5-phosphate in the cytosol. L-ribulose-phosphate 4-epimerase (EC 5.1.3.4), encoded by k141_115_20 or k141_23_153 or k141_48_192 or k141_84_87.
- L-ascorbate-6-phosphate + H2O -> 3-keto-L-gulonate-6-phosphate + H+ in the cytosol. L-ascorbate 6-phosphate lactonase (EC 3.1.1.-), encoded by k141_48_186.
- 3-keto-L-gulonate-6-phosphate + H+ -> CO2 + L-Xylulose 5-phosphate in the cytosol. 3-keto-L-gulonate 6-phosphate decarboxylase (EC 4.1.1.85), encoded by k141_115_22 or k141_48_190.
- L-Xylulose 5-phosphate -> L-Ribulose 5-phosphate in the cytosol. L-xylulose 5-phosphate 3-epimerase (EC 5.-.-.-, 5.1.3.22), encoded by k141_115_21 or k141_48_191.
- 6-Phospho-beta-D-glucosyl-(1,4)-D-glucose + H2O -> D-Glucose 6-phosphate + D-Glucose in the cytosol. 6-phospho-beta-glucosidase, encoded by k141_37_236 or k141_76_254 or k141_76_455.
- Cyclic diguanosine monophosphate + H2O -> 5-Phosphoguanylyl(3->5)guanosine + H+ in the cytosol. 3,5-cyclic-nucleotide phosphodiesterase, encoded by k141_100_32 or k141_115_75 or k141_115_84 or k141_17_5 or k141_27_123 or k141_29_275 or k141_37_139 or k141_95_169 or k141_95_32.
- Trans-Cinnamate + H+ + NADH + O2 -> Cis-3-(3-carboxyethenyl)-3,5-cyclohexadiene-1,2-diol + NAD+ in the cytosol. Cinnamate dioxygenase (EC 1.14.12.19), encoded by k141_29_314 and k141_29_315 and k141_29_316 and k141_29_318.
- Cis-3-(3-carboxyethenyl)-3,5-cyclohexadiene-1,2-diol + NAD+ -> 2,3-dihydroxicinnamic acid + H+ + NADH in the cytosol. 2,3-dihydroxycinnamate dehydrogenase (EC 1.3.1.87), encoded by k141_29_317.
- Cytidine + H2O -> Cytosine + D-Ribose in the cytosol. Cytidine hydrolase (EC 3.2.2.3, 3.2.2.8), encoded by k141_29_90 or k141_84_57 or k141_95_90.
- 2,3-diaminopropionate + H2O + H+ -> 2 Ammonium + Pyruvate in the cytosol. 2,3-diaminopropionate amonnia lyase (EC 4.3.1.15), encoded by k141_76_284.
- Diacetylchitobiose-6-phosphate + H2O -> N-Acetyl-D-glucosamine 6-phosphate + N-Acetyl-D-glucosamine in the cytosol. Diacetylchitobiose-6-phosphate hydrolase, encoded by k141_37_236.
- 2,5-diketo-D-gluconate + H+ + NADPH -> 2-Dehydro-L-gulonate + NADP+ in the cytosol. 2,5-diketo-D-gluconate reductase, encoded by k141_102_32 or k141_76_112.
- 2-Dehydro-L-gulonate + H+ + NADH -> D-Gluconate + NAD+ in the cytosol. 2-Dehydro-L-gulonate reductase to gluconate (NADH), encoded by k141_115_50.
- 2-Dehydro-L-gulonate + H+ + NADPH -> D-Gluconate + NADP+ in the cytosol. 2-Dehydro-L-gulonate reductase to gluconate (NADPH), encoded by k141_115_50.
- 2-Dehydro-L-gulonate + H+ + NADH -> L-Idonate + NAD+ in the cytosol. 2-dehydro-L-gulonate reductase (NADH), encoded by k141_115_50.
- 2-Dehydro-L-gulonate + H+ + NADPH -> L-Idonate + NADP+ in the cytosol. 2-dehydro-L-gulonate reductase (NADPH), encoded by k141_115_50.
- 2,5-diketo-D-gluconate + H+ + NADH -> 5-Dehydro-D-gluconate + NAD+ in the cytosol. 2,5-diketo-D-gluconate reductase (NADH), encoded by k141_115_50.
- 2,5-diketo-D-gluconate + H+ + NADPH -> 5-Dehydro-D-gluconate + NADP+ in the cytosol. 2,5-diketo-D-gluconate reductase (NADPH) (EC 1.1.1.215), encoded by k141_115_50.
- ATP + Deoxyribose -> 2-Deoxy-D-ribose 5-phosphate + ADP + H+ in the cytosol. Deoxyribokinase (EC 2.7.1.15), encoded by k141_30_4 or k141_62_4 or k141_77_14.
- 2-Deoxy-D-ribose 5-phosphate -> Acetaldehyde + Glyceraldehyde 3-phosphate in the cytosol. Deoxyribose-phosphate aldolase (EC 4.1.2.4), encoded by k141_84_3.
- 2-Deoxy-D-ribose 1-phosphate <-> 2-Deoxy-D-ribose 5-phosphate in the cytosol. Phosphopentomutase 2 (deoxyribose) (EC 5.4.2.7), encoded by k141_84_5.
- D-tartrate -> H2O + Oxaloacetate in the cytosol. D(-)-tartrate dehydratase (EC 4.2.1.81), encoded by k141_37_358 or k141_48_119 or k141_76_404.
- D-Fructose 1-phosphate + H2O -> D-Fructose + Phosphate in the cytosol. D-fructose 1-phosphate phosphatase, encoded by k141_26_67 or k141_62_59 or k141_75_43 or k141_76_477.
- L-Fucose <-> L-fuculose in the cytosol. L-fucose isomerase (EC 5.3.1.3), encoded by k141_76_366.
- ATP + L-fuculose -> ADP + L-Fuculose 1-phosphate + H+ in the cytosol. L-fuculokinase (EC 2.7.1.51), encoded by k141_76_365.
- H2O + Sucrose 6-phosphate -> D-Fructose + D-Glucose 6-phosphate in the cytosol. Beta-fructofuranosidase (EC 3.2.1.26), encoded by k141_75_99.
- ATP + D-Fructose 1-phosphate -> ADP + D-Fructose 1,6-bisphosphate + H+ in the cytosol. Fructose-1-phosphate kinase (EC 2.7.1.56), encoded by k141_95_84.
- Glycerol 2-phosphate + H2O -> Glycerol + Phosphate in the cytosol. Glycerol-2-phosphate phosphatase (EC 3.1.3.19), encoded by k141_29_309.
- Glycerol 2-phosphate + H2O -> Glycerol + Phosphate in the periplasm. Glycerol 2-phosphate phosphatase (periplasmic) (EC 3.1.3.19), encoded by k141_113_113 or k141_48_50.
- D-Galactarate -> 5-Dehydro-4-deoxy-D-glucarate + H2O in the cytosol. Galactarate dehydratase (EC 4.2.1.42), encoded by k141_37_389 or k141_76_4.
- 5-Dehydro-4-deoxy-D-glucarate -> 2-Hydroxy-3-oxopropanoate + Pyruvate in the cytosol. 5-dehydro-4-deoxyglucarate aldolase (EC 4.1.2.20), encoded by k141_76_6.
- Hydroxypyruvate <-> 2-Hydroxy-3-oxopropanoate in the cytosol. Hydroxypyruvate isomerase (EC 5.3.1.22), encoded by k141_90_17.
- 2-Hydroxy-3-oxopropanoate + H+ + NADH <-> (R)-Glycerate + NAD+ in the cytosol. Tartronate semialdehyde reductase (EC 1.1.1.60), encoded by k141_76_7 or k141_90_18.
- L-Galactonate + NAD+ -> H+ + NADH + D-Tagaturonate in the cytosol. L-galactonate oxidoreductase (EC 1.1.1.), encoded by k141_40_20.
- D-Galacturonate <-> D-Tagaturonate in the cytosol. Glucuronate isomerase (D-galacturonate) (EC 5.3.1.12), encoded by k141_76_35.
- D-Altronate + NAD+ <-> H+ + NADH + D-Tagaturonate in the cytosol. Tagaturonate reductase (EC 1.1.1.58), encoded by k141_44_26.
- D-Galactonate -> 2-Dehydro-3-deoxy-D-galactonate + H2O in the cytosol. Galactonate dehydratase (EC 4.2.1.140, 4.2.1.6), encoded by k141_62_64.
- 2-Dehydro-3-deoxy-D-galactonate + ATP -> 2-Dehydro-3-deoxy-D-galactonate 6-phosphate + ADP + H+ in the cytosol. 2-dehydro-3-deoxygalactonokinase (EC 2.7.1.178, 2.7.1.58), encoded by k141_62_62.
- Beta D-Galactose -> D-Galactose in the periplasm. Aldose-1-epimerase (EC 5.1.3.3), encoded by k141_21_7.
- H2O + Melibiose -> D-Galactose + D-Glucose in the cytosol. A-galactosidase (melibiose) (EC 3.2.1.22), encoded by k141_113_94 or k141_26_71 or k141_48_116.
- ATP + D-Galactose <-> ADP + Alpha-D-Galactose 1-phosphate + H+ in the cytosol. Galactokinase (EC 2.7.1.6), encoded by k141_21_8 or k141_95_205.
- D-Glucarate -> 5-Dehydro-4-deoxy-D-glucarate + H2O in the cytosol. Glucarate dehydratase (EC 4.2.1.40), encoded by k141_76_380 or k141_76_381.
- Galactitol 1-phosphate + NAD+ <-> H+ + NADH + D-Tagatose 6-phosphate in the cytosol. Galactitol-1-phosphate dehydrogenase (EC 1.1.1.251), encoded by k141_37_390 or k141_48_45 or k141_80_69 or k141_95_163.
- ATP + D-Tagatose 6-phosphate -> ADP + H+ + D-Tagatose 1,6-biphosphate in the cytosol. Phosphofructokinase (EC 2.7.1.11, 2.7.1.144, 2.7.1.56), encoded by k141_37_247 or k141_77_47 or k141_95_159.
- Glycolate + Ubiquinone-8 -> Glyoxylate + Ubiquinol-8 in the cytosol. Glycolate oxidase, encoded by k141_76_149 or (k141_76_149 and k141_76_150 and k141_76_151).
- Glycolate + Menaquinone 8 -> Glyoxylate + Menaquinol 8 in the cytosol. Glycolate oxidase, encoded by k141_76_149 or (k141_76_149 and k141_76_150 and k141_76_151).
- 2-Demethylmenaquinone 8 + Glycolate -> 2-Demethylmenaquinol 8 + Glyoxylate in the cytosol. Glycolate oxidase, encoded by k141_76_149 or (k141_76_149 and k141_76_150 and k141_76_151).
- 3-Phosphohydroxypyruvate + H2O -> Hydroxypyruvate + Phosphate in the cytosol. 3-phosphohydroxypyruvate phosphatase, encoded by k141_37_159.
- H+ + Hydroxypyruvate + NADH -> (R)-Glycerate + NAD+ in the cytosol. Hydroxypyruvate reductase (NADH) (EC 1.1.1.26, 1.1.1.29, 1.1.1.81), encoded by k141_115_50 or k141_2_66 or k141_54_117 or k141_76_244.
- H+ + Hydroxypyruvate + NADPH -> (R)-Glycerate + NADP+ in the cytosol. Hydroxypyruvate reductase (NADPH) (EC 1.1.1.79, 1.1.1.81), encoded by k141_115_50 or k141_54_117 or k141_76_244.
- Myo-Inositol + O2 <-> D-Glucuronate + H2O + H+ in the cytosol. Myo-Inositol:oxygen oxidoreductase (EC 1.13.99.1), encoded by k141_23_43.
- D-Glucuronate <-> D-Fructuronate in the cytosol. Glucuronate isomerase (D-glucuronate) (EC 5.3.1.12), encoded by k141_76_35.
- D-Mannonate + NAD+ <-> D-Fructuronate + H+ + NADH in the cytosol. Mannonate oxidoreductase (EC 1.1.1.57), encoded by k141_40_68 or k141_44_5.
- H2O + Lactose -> D-Galactose + D-Glucose in the cytosol. B-galactosidase (EC 3.2.1.108, 3.2.1.23), encoded by k141_100_60 or k141_76_51 or k141_95_119.
- H2O + Lactose -> D-Galactose + D-Glucose in the periplasm. B-galactosidase (EC 3.2.1.108, 3.2.1.23), encoded by k141_95_119.
- L-Lyxose -> L-Xylulose in the cytosol. Lyxose isomerase (EC 5.3.1.-), encoded by k141_77_34.
- ATP + L-Xylulose -> ADP + H+ + L-Xylulose 5-phosphate in the cytosol. L-xylulokinase (EC 2.7.1.53), encoded by k141_115_23 or k141_84_89.
- D-Malate + NAD+ -> CO2 + NADH + Pyruvate in the cytosol. Malate decarboxylating oxidoreductase (decarboxylating) (EC 1.1.1.83), encoded by k141_37_172.
- H2O + 2(alpha-D-Mannosyl-6-phosphate)-D-glycerate -> (R)-Glycerate + D-Mannose 6-phosphate in the cytosol. 2-O-alpha-mannosyl-6-phosphate-D-glycerate hydrolase (EC 3.2.1.170), no gene assigned.
- H2O + D-Mannose 6-phosphate -> D-Mannose + Phosphate in the cytosol. Mannose 6-phosphate phosphatase, encoded by k141_26_67 or k141_37_243 or k141_53_23 or k141_62_59.
- ATP + D-Mannose -> ADP + H+ + D-Mannose 6-phosphate in the cytosol. Hexokinase (D-mannose:ATP) (EC 2.7.1.1, 2.7.1.7), encoded by k141_113_102 or k141_54_31.
- D-Mannose 1-phosphate <-> D-Mannose 6-phosphate in the cytosol. Phosphomannomutase (EC 5.4.2.8), encoded by k141_112_92 or k141_95_202 or k141_95_212.
- H2O + 1-O-methyl-Beta-D-glucuronate -> D-Glucuronate + Methanol in the cytosol. 1-O-Methyl-Beta-D-glucuronidase, encoded by k141_37_353.
- Methanol + NAD+ <-> Formaldehyde + H+ + NADH in the cytosol. Alcohol dehydrogenase (methanol) (EC 1.1.1.244), encoded by k141_113_133 or k141_115_13 or k141_37_238.
- D-Mannonate -> 2-Dehydro-3-deoxy-D-gluconate + H2O in the cytosol. D-mannonate hydrolyase (EC 4.2.1.8), encoded by k141_40_69.
- 2-Oxobutanoate + CoA -> Formate + Propanoyl-CoA in the cytosol. 2-Oxobutanoate formate lyase (EC 2.3.1.54), encoded by k141_105_9 or k141_49_36 or k141_77_85 or (k141_26_65 and k141_77_85) or (k141_49_35 and k141_49_36) or (k141_49_35 and k141_76_15) or (k141_105_9 and k141_49_35 and k141_49_36).
- Formyl-CoA(4-) + Oxalate <-> Formate + Oxalyl-CoA in the cytosol. Formyl-CoA Transferase (EC 2.8.3.16), encoded by k141_75_110.
- H+ + Oxalyl-CoA -> CO2 + Formyl-CoA(4-) in the cytosol. Oxalyl-CoA decarboxylase (EC 4.1.1.8), encoded by k141_75_109.
- H+ + NADPH + O2 + Phenylacetyl-CoA -> H2O + NADP+ + Ring 1,2-epoxyphenylacetyl-CoA in the cytosol. Ring 1,2-phenylacetyl-CoA epoxidase (NADPH), encoded by k141_26_11.
- Ring 1,2-epoxyphenylacetyl-CoA <-> 2-oxepin-2(3H)-ylideneacetyl-CoA in the cytosol. Ring 1,2-epoxyphenylacetyl-CoA isomerase (oxepin-CoA forming), encoded by k141_75_15.
- 2-oxepin-2(3H)-ylideneacetyl-CoA + 2 H2O + NADP+ -> 3-oxo-5,6-dehydrosuberyl-CoA + 2 H+ + NADPH in the cytosol. Oxepin-CoA hydrolase/ 3-oxo-5,6-dehydrosuberyl-CoA semialdehyde dehydrogenase (NADP+), no gene assigned.
- 3-oxo-5,6-dehydrosuberyl-CoA + CoA -> 2,3-dehydroadipyl-CoA + Acetyl-CoA in the cytosol. 3-oxo-5,6-dehydrosuberyl-CoA thiolase (EC 2.3.1.223), encoded by k141_53_6 or (k141_53_6 and k141_75_15).
- 2,3-dehydroadipyl-CoA + H2O <-> (3S)-3-Hydroxyadipyl-CoA in the cytosol. 2,3-dehydroadipyl-CoA hydratase (EC 4.2.1.17), encoded by k141_53_5 or k141_75_90 or k141_84_63.
- Acetoacetate + Acetyl-CoA -> Acetoacetyl-CoA + Acetate in the cytosol. Acetyl-CoA:acetoacetyl-CoA transferase (EC 2.8.3.8, 2.8.3.9), encoded by k141_37_276 or (k141_95_30 and k141_95_31).
- Acetyl-CoA + Hexanoate (n-C6:0) -> Acetate + Hexanoyl-CoA (n-C6:0CoA) in the cytosol. Acetyl-CoA:hexanoate-CoA transferase (EC 2.8.3.8), encoded by k141_95_30 and k141_95_31.
- 6 H2O + Myo-Inositol hexakisphosphate -> Myo-Inositol + 6 Phosphate in the periplasm. Phytase (periplasm), encoded by k141_19_35.
- H+ + D-Lactaldehyde + NADPH -> (R)-Propane-1,2-diol + NADP+ in the cytosol. Propane-1,2-diol:NADP+ 1-oxidoreductase (EC 1.1.1), encoded by k141_100_42 or k141_76_112.
- H+ + NADH + O2 + Phenylpropanoate -> Cis-3-(3-carboxyethyl)-3,5-cyclohexadiene-1,2-diol + NAD+ in the cytosol. Phenylpropanoate Dioxygenase (EC 1.14.12.19), encoded by k141_29_314 and k141_29_315 and k141_29_316 and k141_29_318.
- Cis-3-(3-carboxyethyl)-3,5-cyclohexadiene-1,2-diol + NAD+ -> 3-(2,3-Dihydroxyphenyl)propanoate + H+ + NADH in the cytosol. 2,3-dihydroxyphenylpropionate dehydrogenase (EC 1.3.1.87), encoded by k141_29_317.
- H2O + Alpha-D-Ribose 5-phosphate -> Phosphate + D-Ribose in the periplasm. Ribose 5-phosphate phosphatase, encoded by k141_113_113 or k141_48_50.
- L-Rhamnose <-> L-Rhamnulose in the cytosol. L-rhamnose isomerase (EC 5.3.1.14), encoded by k141_77_34.
- ATP + L-Rhamnulose -> ADP + H+ + L-Rhamnulose 1-phosphate in the cytosol. Rhamnulokinase (EC 2.7.1.5), encoded by k141_77_35.
- H2O + D-Ribulose 5-phosphate -> Phosphate + D-Ribulose in the cytosol. Ribulose-5-Phosphate Phosphatase, encoded by k141_75_43.
- H2O + Sucrose -> D-Fructose + D-Glucose in the cytosol. Sucrose hydrolyzing enzyme (EC 2.4.1.10, 2.4.1.4, 2.4.1.9, 3.2.1.10, 3.2.1.20, 3.2.1.26, 3.2.1.48), encoded by k141_40_141 or k141_75_99.
- ATP + D-Tagatose-1-phosphate -> ADP + 3 H+ + D-Tagatose 1,6-biphosphate in the cytosol. D Tagatose 1 phosphate kinase, encoded by k141_37_247.
- L-tartrate -> H2O + Oxaloacetate in the cytosol. L(+)-tartrate dehydratase (EC 4.2.1.32), encoded by k141_76_64 and k141_76_65.
- 2-Oxoglutarate + O2 + Taurine -> Aminoacetaldehyde + CO2 + H+ + Sulfite + Succinate in the cytosol. Taurine dioxygenase (EC 1.14.11.17), encoded by k141_113_125.
- H2O + Trehalose -> 2 D-Glucose in the periplasm. Alpha,alpha-trehalase (periplasm) (EC 3.2.1.28), encoded by k141_27_32.
- H2O + UDP-N-acetyl-D-galactosamine -> N-Acetyl-D-galactosamine 1-phosphate + 2 H+ + UMP in the periplasm. UDP-N-acetyl-D-galactosamine pyrophosphohydrolase (periplasm) (EC 3.6.1.45), encoded by k141_113_15.
- N-Acetyl-D-galactosamine 1-phosphate + H2O -> N-Acetyl-D-galactosamine + Phosphate in the periplasm. N-acetyl-D-galactosamine 1-phosphatase (periplasm) (EC 3.1.3.10), no gene assigned.
- H2O + UDP-N-acetyl-D-glucosamine -> N-Acetyl-D-glucosamine 1-phosphate + 2 H+ + UMP in the periplasm. UDP-N-acetyl-D-glucosamine pyrophosphohydrolase (periplasm) (EC 3.6.1.45), encoded by k141_113_15.
- H2O + UDPgalactose -> Alpha-D-Galactose 1-phosphate + 2 H+ + UMP in the periplasm. UDPgalactose pyrophosphohydrolase (EC 3.6.1.45), encoded by k141_113_15.
- Alpha-D-Galactose 1-phosphate + H2O -> D-Galactose + Phosphate in the periplasm. D-galactose 1-phosphatase (EC 3.1.3.94), encoded by k141_19_22.
- H2O + UDPglucose -> D-Glucose 1-phosphate + 2 H+ + UMP in the periplasm. UDPglucose pyrophosphohydrolase (EC 3.6.1.45, 3.6.1.8, 3.6.1.9), encoded by k141_113_15.
- H2O + UDP-D-glucuronate -> D-Glucuronate 1-phosphate + 2 H+ + UMP in the periplasm. UDP-D-glucuronate pyrophosphohydrolase (periplasm), encoded by k141_113_15.
- H2O + Uridine -> D-Ribose + Uracil in the cytosol. Uridine hydrolase (EC 3.2.2.3), encoded by k141_29_90 or k141_84_57 or k141_95_90.
- FAD + Pentanoyl-CoA <-> FADH2 + Pent-2-enoyl-CoA in the cytosol. Acyl-CoA dehydrogenase (pentanoyl-CoA), encoded by k141_84_66 or k141_98_6.
- D-Xylose <-> D-Xylulose in the cytosol. Xylose isomerase (EC 5.3.1.5), encoded by k141_115_38.
- ATP + D-Xylulose -> ADP + H+ + D-Xylulose 5-phosphate in the cytosol. Xylulokinase (EC 2.7.1.17), encoded by k141_115_39 or k141_84_89.
- Gamma-glutamyl-gamma-butyraldehyde + H2O + NADP+ <-> Gamma-glutamyl-gamma aminobutyric acid + 2 H+ + NADPH in the cytosol. Gamma-glutamyl-gamma aminobutyric acid dehydrogenase (EC 1.2.1.-), encoded by k141_27_138.
- Gamma-glutamyl-gamma aminobutyric acid + H2O -> 4-Aminobutanoate + L-Glutamate in the cytosol. Gamma-glutamyl-gamma-aminobutyric acid hydrolase (EC 3.5.1.94), encoded by k141_27_136.
- ATP + L-Glutamate + Putrescine -> ADP + Gamma-glutamyl-putrescine + H+ + Phosphate in the cytosol. Gamma glutamyl putrescine synthase (EC 6.3.1.11), encoded by k141_27_135.
- Gamma-glutamyl-putrescine + H2O + O2 -> Gamma-glutamyl-gamma-butyraldehyde + Hydrogen peroxide + Ammonium in the cytosol. Gamma glutamyl putrescine oxidase, encoded by k141_27_139.

Genes: k141_77_58, k141_76_113, k141_115_50, k141_40_29, k141_100_63, k141_76_396, k141_76_328, k141_37_48, k141_115_32, k141_37_236, k141_76_254, k141_76_455, k141_37_276, k141_95_30, k141_95_31, k141_100_51, k141_48_64, k141_29_191, k141_112_48, k141_29_90, k141_84_57, k141_95_90, k141_112_129, k141_29_105, k141_113_133, k141_115_13, k141_37_238, k141_112_21, k141_115_14, k141_17_16, k141_27_74, k141_29_321, k141_100_29, k141_27_138, k141_29_226, k141_2_22, k141_40_26, k141_37_224, k141_76_507, k141_40_119, k141_76_119, k141_90_8, k141_113_113, k141_76_477, k141_48_81, k141_48_87, k141_90_23, k141_90_24, k141_48_82, k141_76_36, k141_23_122, k141_112_50, k141_112_51, k141_76_366, k141_84_88, k141_48_186, k141_100_32, k141_115_75, k141_115_84, k141_17_5, k141_27_123, k141_29_275, k141_37_139, k141_95_169, k141_95_32, k141_29_314, k141_29_315, k141_29_316, k141_29_318, k141_76_284, k141_62_62, k141_115_83, k141_62_4, k141_95_154, k141_62_63, k141_53_5, k141_75_90, k141_84_63, k141_27_34, k141_27_35, k141_29_180, k141_27_33, k141_29_179, k141_29_317, k141_100_64, k141_40_30, k141_95_3, k141_102_32, k141_76_112, k141_30_4, k141_77_14, k141_84_3, k141_37_358, k141_48_119, k141_76_404, k141_26_67, k141_62_59, k141_75_43, k141_53_23, k141_76_365, k141_48_192, k141_76_368, k141_75_99, k141_75_110, k141_95_84, k141_29_309, k141_48_50, k141_80_77, k141_29_103, k141_112_123, k141_29_106, k141_19_22, k141_37_389, k141_76_4, k141_40_20, k141_62_64, k141_21_8, k141_95_205, k141_21_7, k141_113_94, k141_26_71, k141_48_116, k141_37_243, k141_27_136, k141_27_139, k141_27_135, k141_76_6, k141_76_380, k141_76_381, k141_37_390, k141_48_45, k141_80_69, k141_95_163, k141_29_40, k141_77_80, k141_76_149, k141_76_150, k141_76_151, k141_76_394, k141_77_57, k141_115_39, k141_23_97, k141_62_41, k141_76_35, k141_113_102, k141_54_31, k141_75_98, k141_95_86, k141_100_65, k141_100_68, k141_90_17, k141_37_159, k141_2_66, k141_54_117, k141_76_244, k141_23_43, k141_115_22, k141_48_190, k141_100_60, k141_76_51, k141_95_119, k141_2_49, k141_76_369, k141_100_42, k141_77_34, k141_115_6, k141_37_172, k141_37_357, k141_95_201, k141_95_211, k141_40_68, k141_44_5, k141_84_66, k141_100_50, k141_100_48, k141_48_4, k141_100_49, k141_37_353, k141_21_22, k141_27_113, k141_84_141, k141_40_141, k141_77_8, k141_23_121, k141_76_235, k141_76_237, k141_40_69, k141_105_9, k141_49_36, k141_77_85, k141_26_65, k141_49_35, k141_76_15, k141_76_234, k141_100_66, k141_75_109, k141_53_6, k141_75_15, k141_26_11, k141_37_247, k141_77_47, k141_95_159, k141_112_92, k141_29_117, k141_80_73, k141_95_202, k141_19_35, k141_95_212, k141_37_74, k141_75_46, k141_76_14, k141_23_159, k141_84_5, k141_29_234, k141_75_47, k141_44_36, k141_84_89, k141_115_20, k141_23_153, k141_84_87, k141_77_35, k141_77_33, k141_76_466, k141_44_26, k141_76_64, k141_76_65, k141_113_125, k141_112_127, k141_112_134, k141_95_158, k141_37_75, k141_115_90, k141_27_32, k141_76_7, k141_90_18, k141_113_15, k141_21_10, k141_22_10, k141_80_66, k141_21_9, k141_98_6, k141_115_21, k141_48_191, k141_115_38, k141_115_23